A KEGG organism pathway
Organism: Paenibacillus stellifer (Prokaryotes > Bacteria > Bacilli > Paenibacillus)
Derived from the reference map by orthology, which does not show that the pathway is active here.
Only part of this genome's gene assignments is listed here.

Reaction sequence 1
1. beta-D-Glucose 6-phosphate => D-Glucono-1,5-lactone 6-phosphate. beta-D-Glucose 6-phosphate + NADP+ <=> D-Glucono-1,5-lactone 6-phosphate + NADPH + H+ (R02736, EC 1.1.1.363, 1.1.1.49). Catalysed by glucose-6-phosphate 1-dehydrogenase: PSTEL_22735. Alternatively: beta-D-Glucose 6-phosphate + NAD+ <=> D-Glucono-1,5-lactone 6-phosphate + NADH + H+ (R10907, EC 1.1.1.363). Catalysed by glucose-6-phosphate 1-dehydrogenase: PSTEL_22735.
2. D-Glucono-1,5-lactone 6-phosphate => 6-Phospho-D-gluconate. D-Glucono-1,5-lactone 6-phosphate + H2O <=> 6-Phospho-D-gluconate (R02035, EC 3.1.1.31). Catalysed by 6-phosphogluconolactonase: PSTEL_02410, PSTEL_12575.
3. 6-Phospho-D-gluconate => D-Ribulose 5-phosphate. 6-Phospho-D-gluconate + NADP+ <=> D-Ribulose 5-phosphate + CO2 + NADPH + H+ (R01528, EC 1.1.1.44). Catalysed by 6-phosphogluconate dehydrogenase: PSTEL_12170, PSTEL_14105. Alternatively: 6-Phospho-D-gluconate + NAD+ <=> D-Ribulose 5-phosphate + CO2 + NADH + H+ (R10221, EC 1.1.1.343). Catalysed by 6-phosphogluconate dehydrogenase: PSTEL_12170, PSTEL_14105.
4. D-Ribulose 5-phosphate <=> D-Xylulose 5-phosphate (R01529, EC 5.1.3.1). Catalysed by ribulose-phosphate 3-epimerase: PSTEL_12445.
5. From the product of step 3: D-Ribulose 5-phosphate <=> D-Ribose 5-phosphate. D-Ribose 5-phosphate <=> D-Ribulose 5-phosphate (R01056, EC 5.3.1.6). Catalysed by ribose 5-phosphate isomerase A: PSTEL_12635, PSTEL_26125.
6. D-Ribose 5-phosphate + D-Xylulose 5-phosphate <=> Sedoheptulose 7-phosphate + D-Glyceraldehyde 3-phosphate. Sedoheptulose 7-phosphate + D-Glyceraldehyde 3-phosphate <=> D-Ribose 5-phosphate + D-Xylulose 5-phosphate (R01641, EC 2.2.1.1). Catalysed by transketolase: PSTEL_07020.
7. Sedoheptulose 7-phosphate + D-Glyceraldehyde 3-phosphate <=> D-Erythrose 4-phosphate + D-Fructose 6-phosphate (R08575, EC 2.2.1.2). Catalysed by transaldolase: PSTEL_12625.
8. D-Erythrose 4-phosphate + D-Xylulose 5-phosphate <=> D-Fructose 6-phosphate + D-Glyceraldehyde 3-phosphate. D-Fructose 6-phosphate + D-Glyceraldehyde 3-phosphate <=> D-Erythrose 4-phosphate + D-Xylulose 5-phosphate (R01067, EC 2.2.1.1). Catalysed by transketolase: PSTEL_07020.
9. D-Fructose 6-phosphate <=> alpha-D-Glucose 6-phosphate. alpha-D-Glucose 6-phosphate <=> D-Fructose 6-phosphate (R13199, EC 5.3.1.9). Catalysed by glucose-6-phosphate isomerase: PSTEL_07040.
10. alpha-D-Glucose 6-phosphate <=> beta-D-Glucose 6-phosphate (R02739, EC 5.3.1.9). Catalysed by glucose-6-phosphate isomerase: PSTEL_07040.

Reaction sequence 2
1. alpha-D-Glucose => alpha-D-Glucose 6-phosphate. ATP + alpha-D-Glucose <=> ADP + alpha-D-Glucose 6-phosphate (R01786, EC 2.7.1.2). Catalysed by glucokinase: PSTEL_01200.
2. alpha-D-Glucose 6-phosphate <=> D-Fructose 6-phosphate. Reaction R13199 (PSTEL_07040), as in step 9 of reaction sequence 1.
3. D-Fructose 6-phosphate => D-Fructose 1,6-bisphosphate. ATP + D-Fructose 6-phosphate <=> ADP + D-Fructose 1,6-bisphosphate (R00756, EC 2.7.1.11). Catalysed by 6-phosphofructokinase 1: PSTEL_11010; 6-phosphofructokinase 2: PSTEL_10460.
4. D-Fructose 1,6-bisphosphate <=> Glycerone phosphate + D-Glyceraldehyde 3-phosphate (R01068, EC 4.1.2.13). Catalysed by fructose-bisphosphate aldolase, class I: PSTEL_10220; fructose-bisphosphate aldolase, class II: PSTEL_00970.
5. Glycerone phosphate <=> D-Glyceraldehyde 3-phosphate. D-Glyceraldehyde 3-phosphate <=> Glycerone phosphate (R01015, EC 5.3.1.1). Catalysed by triosephosphate isomerase (TIM): tpiA (PSTEL_01265).
6. D-Glyceraldehyde 3-phosphate <=> 3-Phospho-D-glyceroyl phosphate. D-Glyceraldehyde 3-phosphate + Orthophosphate + NAD+ <=> 3-Phospho-D-glyceroyl phosphate + NADH + H+ (R01061, EC 1.2.1.12). Catalysed by glyceraldehyde 3-phosphate dehydrogenase (phosphorylating): PSTEL_01255, PSTEL_14355.
7. 3-Phospho-D-glyceroyl phosphate <=> 3-Phospho-D-glycerate. ATP + 3-Phospho-D-glycerate <=> ADP + 3-Phospho-D-glyceroyl phosphate (R01512, EC 2.7.2.3). Catalysed by phosphoglycerate kinase: pgk (PSTEL_01260).
8. 3-Phospho-D-glycerate <=> 2-Phospho-D-glycerate. 2-Phospho-D-glycerate <=> 3-Phospho-D-glycerate (R01518, EC 5.4.2.11, 5.4.2.12). Catalysed by 2,3-bisphosphoglycerate-dependent phosphoglycerate mutase: PSTEL_13930, gpmA (PSTEL_21455); 2,3-bisphosphoglycerate-independent phosphoglycerate mutase: PSTEL_01270.
9. 2-Phospho-D-glycerate <=> Phosphoenolpyruvate. 2-Phospho-D-glycerate <=> Phosphoenolpyruvate + H2O (R00658, EC 4.2.1.11). Catalysed by enolase 1/2/3: eno (PSTEL_01275).
10. Phosphoenolpyruvate => Pyruvate. ATP + Pyruvate <=> ADP + Phosphoenolpyruvate (R00200, EC 2.7.1.40). Catalysed by pyruvate kinase: PSTEL_10015, PSTEL_17915.

Reaction sequence 3
1. Acetyl-CoA + Oxaloacetate <=> Citrate. Citrate + CoA <=> Acetyl-CoA + H2O + Oxaloacetate (R00351, EC 2.3.3.1, 2.3.3.5). Catalysed by citrate synthase: PSTEL_10045.
2. Citrate => Isocitrate. Citrate <=> cis-Aconitate + H2O (R01325, EC 4.2.1.3). Catalysed by aconitate hydratase: PSTEL_03405. Then: Isocitrate <=> cis-Aconitate + H2O (R01900, EC 4.2.1.3). Catalysed by aconitate hydratase: PSTEL_03405. Alternatively: Citrate <=> Isocitrate (R01324, EC 4.2.1.3). Catalysed by aconitate hydratase: PSTEL_03405.
3. Isocitrate => 2-Oxoglutarate. Isocitrate + NADP+ <=> Oxalosuccinate + NADPH + H+ (R01899, EC 1.1.1.42). Catalysed by isocitrate dehydrogenase: PSTEL_10050. Then: Oxalosuccinate <=> 2-Oxoglutarate + CO2 (R00268, EC 1.1.1.42). Catalysed by isocitrate dehydrogenase: PSTEL_10050. Alternatively: Isocitrate + NADP+ <=> 2-Oxoglutarate + CO2 + NADPH + H+ (R00267, EC 1.1.1.42). Catalysed by isocitrate dehydrogenase: PSTEL_10050.
4. 2-Oxoglutarate + Enzyme N6-(lipoyl)lysine => [Dihydrolipoyllysine-residue succinyltransferase] S-succinyldihydrolipoyllysine. 2-Oxoglutarate + Thiamin diphosphate <=> 3-Carboxy-1-hydroxypropyl-ThPP + CO2 (R00621, EC 1.2.4.2). Catalysed by 2-oxoglutarate dehydrogenase E1 component: PSTEL_02245. Then: 3-Carboxy-1-hydroxypropyl-ThPP + Enzyme N6-(lipoyl)lysine <=> [Dihydrolipoyllysine-residue succinyltransferase] S-succinyldihydrolipoyllysine + Thiamin diphosphate (R03316, EC 1.2.4.2). Catalysed by 2-oxoglutarate dehydrogenase E1 component: PSTEL_02245. Alternatively: 2-Oxoglutarate + Enzyme N6-(lipoyl)lysine <=> [Dihydrolipoyllysine-residue succinyltransferase] S-succinyldihydrolipoyllysine + CO2 (R01700, EC 1.2.4.2). Catalysed by 2-oxoglutarate dehydrogenase E1 component: PSTEL_02245.
5. [Dihydrolipoyllysine-residue succinyltransferase] S-succinyldihydrolipoyllysine => Succinyl-CoA + Enzyme N6-(dihydrolipoyl)lysine. Succinyl-CoA + Enzyme N6-(dihydrolipoyl)lysine <=> CoA + [Dihydrolipoyllysine-residue succinyltransferase] S-succinyldihydrolipoyllysine (R02570, EC 2.3.1.61). Catalysed by 2-oxoglutarate dehydrogenase E2 component (dihydrolipoamide succinyltransferase): PSTEL_02240.
6. Enzyme N6-(dihydrolipoyl)lysine => Enzyme N6-(lipoyl)lysine. Enzyme N6-(dihydrolipoyl)lysine + NAD+ <=> Enzyme N6-(lipoyl)lysine + NADH + H+ (R07618, EC 1.8.1.4). Catalysed by dihydrolipoyl dehydrogenase: PSTEL_15555, PSTEL_18065.
7. Succinyl-CoA <=> Succinate. ATP + Succinate + CoA <=> ADP + Orthophosphate + Succinyl-CoA (R00405, EC 6.2.1.5). Catalysed by succinyl-CoA synthetase alpha subunit: PSTEL_16505; succinyl-CoA synthetase beta subunit: sucC (PSTEL_16510).
8. Succinate <=> Fumarate. Quinone + Succinate <=> Hydroquinone + Fumarate (R02164, EC 1.3.5.1). Catalysed by succinate dehydrogenase flavoprotein subunit: sdhA (PSTEL_21675); succinate dehydrogenase iron-sulfur subunit: sdhB (PSTEL_21670); succinate dehydrogenase cytochrome b subunit: PSTEL_21680.
9. Fumarate <=> (S)-Malate. (S)-Malate <=> Fumarate + H2O (R01082, EC 4.2.1.2). Catalysed by fumarate hydratase, class I: PSTEL_10090; fumarate hydratase, class II: PSTEL_08470.
10. (S)-Malate => Oxaloacetate. (S)-Malate + Quinone <=> Oxaloacetate + Hydroquinone (R00361, EC 1.1.5.4). Catalysed by malate dehydrogenase (quinone): PSTEL_26420.

Reaction sequence 4
1. D-Ribulose 5-phosphate + Formaldehyde <=> D-arabino-Hex-3-ulose 6-phosphate (R05338, EC 4.1.2.43). Catalysed by 3-hexulose-6-phosphate synthase: PSTEL_02005, PSTEL_26045.
2. D-arabino-Hex-3-ulose 6-phosphate <=> D-Fructose 6-phosphate (R05339, EC 5.3.1.27). Catalysed by 6-phospho-3-hexuloisomerase: PSTEL_02010, PSTEL_26040.
3. D-Fructose 6-phosphate => D-Fructose 1,6-bisphosphate. Reaction R00756 (PSTEL_11010, PSTEL_10460), as in step 3 of reaction sequence 2.
4. D-Fructose 1,6-bisphosphate <=> D-Glyceraldehyde 3-phosphate. Reaction R01068 (PSTEL_10220, PSTEL_00970), as in step 4 of reaction sequence 2.

Reaction sequence 5
1. Glycine + Lipoylprotein <=> [Protein]-S8-aminomethyldihydrolipoyllysine + CO2 (R03425, EC 1.4.4.2). Catalysed by glycine cleavage system P protein (glycine dehydrogenase) subunit 1: PSTEL_24630; glycine cleavage system P protein (glycine dehydrogenase) subunit 2: PSTEL_24635.
2. [Protein]-S8-aminomethyldihydrolipoyllysine + Tetrahydrofolate <=> Dihydrolipoylprotein + 5,10-Methylenetetrahydrofolate + Ammonia (R04125, EC 2.1.2.10). Catalysed by glycine cleavage system T protein (aminomethyltransferase): PSTEL_24625.
3. Dihydrolipoylprotein => Lipoylprotein. Dihydrolipoylprotein + NAD+ <=> Lipoylprotein + NADH + H+ (R03815, EC 1.8.1.4). Catalysed by dihydrolipoyl dehydrogenase: PSTEL_15555, PSTEL_18065.
4. From the substrate of step 2: Glycine + Tetrahydrofolate => Ammonia + 5,10-Methylenetetrahydrofolate. Glycine + Tetrahydrofolate + NAD+ <=> 5,10-Methylenetetrahydrofolate + Ammonia + CO2 + NADH + H+ (R01221, EC 1.4.1.27). Catalysed by glycine cleavage system P protein (glycine dehydrogenase) subunit 1: PSTEL_24630; glycine cleavage system P protein (glycine dehydrogenase) subunit 2: PSTEL_24635; dihydrolipoyl dehydrogenase: PSTEL_15555, PSTEL_18065; glycine cleavage system T protein (aminomethyltransferase): PSTEL_24625.

Reaction sequence 6
1. 3-Phospho-D-glycerate => 3-Phosphonooxypyruvate. 3-Phospho-D-glycerate + NAD+ <=> 3-Phosphonooxypyruvate + NADH + H+ (R01513, EC 1.1.1.95). Catalysed by D-3-phosphoglycerate dehydrogenase / 2-oxoglutarate reductase: PSTEL_17665.
2. 3-Phosphonooxypyruvate => O-Phospho-L-serine. O-Phospho-L-serine + 2-Oxoglutarate <=> 3-Phosphonooxypyruvate + L-Glutamate (R04173, EC 2.6.1.52). Catalysed by phosphoserine aminotransferase: PSTEL_09215.
3. O-Phospho-L-serine => L-Serine. O-Phospho-L-serine + H2O <=> L-Serine + Orthophosphate (R00582, EC 3.1.3.3). Catalysed by phosphoserine phosphatase: PSTEL_15660.

Reaction sequence 7
1. L-Serine => O-Acetyl-L-serine. L-Serine + Acetyl-CoA <=> O-Acetyl-L-serine + CoA (R00586, EC 2.3.1.30). Catalysed by serine O-acetyltransferase: PSTEL_24240.
2. O-Acetyl-L-serine + Hydrogen sulfide => L-Cysteine. O-Acetyl-L-serine + Hydrogen sulfide <=> L-Cysteine + Acetate (R00897, EC 2.5.1.47). Catalysed by cysteine synthase: PSTEL_00360, PSTEL_06650, PSTEL_06675, PSTEL_06865, PSTEL_11690.

Reaction sequence 8
1. Acetyl-CoA <=> Acetyl phosphate. Acetyl-CoA + Orthophosphate <=> CoA + Acetyl phosphate (R00230, EC 2.3.1.8). Catalysed by putative phosphotransacetylase: PSTEL_16030.
2. Acetyl phosphate <=> Acetate. ATP + Acetate <=> ADP + Acetyl phosphate (R00315, EC 2.7.2.1). Catalysed by acetate kinase: PSTEL_17290.

Reaction sequence 9 (genes listed for only part of it)
1. CO2 + D-Ribulose 1,5-bisphosphate => 3-Phospho-D-glycerate. Reaction R00024.
2. 3-Phospho-D-glycerate <=> 3-Phospho-D-glyceroyl phosphate. Reaction R01512 (pgk), as in step 7 of reaction sequence 2.
3. 3-Phospho-D-glyceroyl phosphate <=> D-Glyceraldehyde 3-phosphate. Reaction R01061 (PSTEL_01255, PSTEL_14355), as in step 6 of reaction sequence 2.
4. D-Glyceraldehyde 3-phosphate <=> Glycerone phosphate. Reaction R01015 (tpiA), as in step 5 of reaction sequence 2.
5. D-Glyceraldehyde 3-phosphate + Glycerone phosphate <=> D-Fructose 1,6-bisphosphate. Reaction R01068 (PSTEL_10220, PSTEL_00970), as in step 4 of reaction sequence 2.
6. D-Fructose 1,6-bisphosphate => D-Fructose 6-phosphate. D-Fructose 1,6-bisphosphate + H2O <=> D-Fructose 6-phosphate + Orthophosphate (R00762, EC 3.1.3.11). Catalysed by fructose-1,6-bisphosphatase II: glpX (PSTEL_06280).
7. D-Fructose 6-phosphate + D-Glyceraldehyde 3-phosphate <=> D-Erythrose 4-phosphate + D-Xylulose 5-phosphate. Reaction R01067 (PSTEL_07020), as in step 8 of reaction sequence 1.
8. D-Erythrose 4-phosphate + Glycerone phosphate => Sedoheptulose 1,7-bisphosphate. Sedoheptulose 1,7-bisphosphate <=> Glycerone phosphate + D-Erythrose 4-phosphate (R01829, EC 4.1.2.13). Catalysed by fructose-bisphosphate aldolase, class I: PSTEL_10220; fructose-bisphosphate aldolase, class II: PSTEL_00970.
9. From the product of step 7: D-Erythrose 4-phosphate + D-Fructose 6-phosphate <=> Sedoheptulose 7-phosphate + D-Glyceraldehyde 3-phosphate. Reaction R08575 (PSTEL_12625), as in step 7 of reaction sequence 1.
10. From the product of step 8: Sedoheptulose 1,7-bisphosphate => Sedoheptulose 7-phosphate. Reaction R01845.
11. Sedoheptulose 7-phosphate + D-Glyceraldehyde 3-phosphate <=> D-Ribose 5-phosphate + D-Xylulose 5-phosphate. Reaction R01641 (PSTEL_07020), as in step 6 of reaction sequence 1.
12. D-Ribose 5-phosphate <=> D-Ribulose 5-phosphate. Reaction R01056 (PSTEL_12635, PSTEL_26125), as in step 5 of reaction sequence 1.
13. From the product of step 11: D-Xylulose 5-phosphate <=> D-Ribulose 5-phosphate. Reaction R01529 (PSTEL_12445), as in step 4 of reaction sequence 1.
14. D-Ribulose 5-phosphate => D-Ribulose 1,5-bisphosphate. Reaction R01523.

Reaction sequence 10 (genes listed for only part of it)
1. D-Gluconic acid => 2-Dehydro-3-deoxy-D-gluconate. Reaction R01538.
2. 2-Dehydro-3-deoxy-D-gluconate => 2-Dehydro-3-deoxy-6-phospho-D-gluconate. ATP + 2-Dehydro-3-deoxy-D-gluconate <=> ADP + 2-Dehydro-3-deoxy-6-phospho-D-gluconate (R01541, EC 2.7.1.45). Catalysed by 2-dehydro-3-deoxygluconokinase: PSTEL_01995, PSTEL_20120, PSTEL_23675.
3. 2-Dehydro-3-deoxy-6-phospho-D-gluconate <=> D-Glyceraldehyde 3-phosphate + Pyruvate (R05605, EC 4.1.2.14). Catalysed by 2-dehydro-3-deoxyphosphogluconate aldolase / (4S)-4-hydroxy-2-oxoglutarate aldolase: PSTEL_20115, PSTEL_23670.
4. D-Glyceraldehyde 3-phosphate <=> 3-Phospho-D-glyceroyl phosphate. Reaction R01061 (PSTEL_01255, PSTEL_14355), as in step 6 of reaction sequence 2.
5. 3-Phospho-D-glyceroyl phosphate <=> 3-Phospho-D-glycerate. Reaction R01512 (pgk), as in step 7 of reaction sequence 2.

Further reactions
* Acetyl-CoA => Malonyl-CoA. ATP + Acetyl-CoA + HCO3- <=> ADP + Orthophosphate + Malonyl-CoA (R00742, EC 6.4.1.2). Catalysed by acetyl-CoA carboxylase, biotin carboxylase subunit: PSTEL_18260; acetyl-CoA carboxylase carboxyl transferase subunit alpha: PSTEL_10010; acetyl-CoA carboxylase carboxyl transferase subunit beta: PSTEL_10005.
* Acetoacetyl-CoA <=> Acetyl-CoA. 2 Acetyl-CoA <=> CoA + Acetoacetyl-CoA (R00238, EC 2.3.1.9). Catalysed by acetyl-CoA C-acetyltransferase: PSTEL_13885.
* Acetyl-CoA <=> Pyruvate. 2 Reduced ferredoxin + Acetyl-CoA + CO2 + 2 H+ <=> 2 Oxidized ferredoxin + Pyruvate + CoA (R01196, EC 1.2.7.1). Catalysed by pyruvate ferredoxin oxidoreductase alpha subunit: PSTEL_15965; pyruvate ferredoxin oxidoreductase gamma subunit: PSTEL_15970.
* Phosphoenolpyruvate => Oxaloacetate. Orthophosphate + Oxaloacetate <=> H2O + Phosphoenolpyruvate + CO2 (R00345, EC 4.1.1.31). Catalysed by phosphoenolpyruvate carboxylase: PSTEL_23835.
* Acetoacetyl-CoA <=> (R)-3-Hydroxybutanoyl-CoA. (R)-3-Hydroxybutanoyl-CoA + NADP+ <=> Acetoacetyl-CoA + NADPH + H+ (R01977, EC 1.1.1.36). Catalysed by acetoacetyl-CoA reductase: PSTEL_13890.
* Hydrogen peroxide => Oxygen. 2 Hydrogen peroxide <=> Oxygen + 2 H2O (R00009, EC 1.11.1.6). Catalysed by catalase: PSTEL_03735.
* Glyoxylate + L-Glutamate => 2-Oxoglutarate + Glycine. Glycine + 2-Oxoglutarate <=> Glyoxylate + L-Glutamate (R00372, EC 2.6.1.44). Catalysed by alanine-glyoxylate transaminase / (R)-3-amino-2-methylpropionate-pyruvate transaminase: PSTEL_02775.
* Glyoxylate => Glycine. L-Alanine + Glyoxylate <=> Pyruvate + Glycine (R00369, EC 2.6.1.44). Catalysed by alanine-glyoxylate transaminase / (R)-3-amino-2-methylpropionate-pyruvate transaminase: PSTEL_02775.
* Glycine => L-Serine. 5,10-Methylenetetrahydrofolate + Glycine + H2O <=> Tetrahydrofolate + L-Serine (R00945, EC 2.1.2.1). Catalysed by glycine hydroxymethyltransferase: PSTEL_25260.
* (S)-Malate <=> Pyruvate. (S)-Malate + NAD+ <=> Pyruvate + CO2 + NADH + H+ (R00214, EC 1.1.1.38). Catalysed by malate dehydrogenase (oxaloacetate-decarboxylating): PSTEL_12090.
* Acetate => Acetyl-CoA. ATP + Acetate + CoA <=> AMP + Diphosphate + Acetyl-CoA (R00235, EC 6.2.1.1). Catalysed by acetyl-CoA synthetase: PSTEL_05335.
* CO2 => Formate. CO2 + Hydrogen <=> Formate (R12754, EC 1.17.98.5). Catalysed by formate dehydrogenase (hydrogenase) / hydrogen-dependent carbon dioxide reductase: PSTEL_13345.
* Formate + Tetrahydrofolate => 10-Formyltetrahydrofolate. Tetrahydrofolate + Formate + ATP <=> ADP + Orthophosphate + 10-Formyltetrahydrofolate (R00943, EC 6.3.4.3). Catalysed by formate--tetrahydrofolate ligase: PSTEL_25460.
* 10-Formyltetrahydrofolate => 5,10-Methenyltetrahydrofolate. 5,10-Methenyltetrahydrofolate + H2O <=> 10-Formyltetrahydrofolate + H+ (R01655, EC 3.5.4.9). Catalysed by methylenetetrahydrofolate dehydrogenase (NADP+) / methenyltetrahydrofolate cyclohydrolase: PSTEL_18235.
* 5,10-Methenyltetrahydrofolate => 5,10-Methylenetetrahydrofolate. 5,10-Methylenetetrahydrofolate + NADP+ <=> 5,10-Methenyltetrahydrofolate + NADPH (R01220, EC 1.5.1.5). Catalysed by methylenetetrahydrofolate dehydrogenase (NADP+) / methenyltetrahydrofolate cyclohydrolase: PSTEL_18235.
* 3-Oxopropanoate => Acetyl-CoA. 3-Oxopropanoate + CoA + NAD+ <=> Acetyl-CoA + CO2 + NADH + H+ (R00705, EC 1.2.1.18, 1.2.1.27). Catalysed by malonate-semialdehyde dehydrogenase (acetylating) / methylmalonate-semialdehyde dehydrogenase: PSTEL_25735.
* 3-Oxopropanoate => Acetyl-CoA. 3-Oxopropanoate + CoA + NADP+ <=> Acetyl-CoA + CO2 + NADPH + H+ (R00706, EC 1.2.1.18). Catalysed by malonate-semialdehyde dehydrogenase (acetylating) / methylmalonate-semialdehyde dehydrogenase: PSTEL_25735.
* D-Ribose 5-phosphate <=> 5-Phospho-alpha-D-ribose 1-diphosphate. ATP + D-Ribose 5-phosphate <=> AMP + 5-Phospho-alpha-D-ribose 1-diphosphate (R01049, EC 2.7.6.1). Catalysed by ribose-phosphate pyrophosphokinase: PSTEL_00205, PSTEL_01165.
* (Z)-But-2-ene-1,2,3-tricarboxylate <=> (2S,3R)-3-Hydroxybutane-1,2,3-tricarboxylate. (2S,3R)-3-Hydroxybutane-1,2,3-tricarboxylate <=> (Z)-But-2-ene-1,2,3-tricarboxylate + H2O (R04425, EC 4.2.1.99). Catalysed by aconitate hydratase A / 2-methylisocitrate dehydratase: PSTEL_03405.
* Pyruvate => Acetyl-CoA. Pyruvate + CoA + NAD+ <=> Acetyl-CoA + CO2 + NADH + H+ (R00209, EC 1.2.1.104). Catalysed by pyruvate dehydrogenase E1 component subunit alpha: PSTEL_15570; pyruvate dehydrogenase E1 component subunit beta: PSTEL_15565; dihydrolipoyl dehydrogenase: PSTEL_15555, PSTEL_18065; pyruvate dehydrogenase E2 component (dihydrolipoyllysine-residue acetyltransferase): PSTEL_15560.
* (S)-3-Hydroxybutanoyl-CoA <=> Acetoacetyl-CoA. (S)-3-Hydroxybutanoyl-CoA + NADP+ <=> Acetoacetyl-CoA + NADPH + H+ (R01976, EC 1.1.1.157). Catalysed by 3-hydroxybutyryl-CoA dehydrogenase: PSTEL_17295.
* 2-Oxoglutarate => Succinyl-CoA. 2-Oxoglutarate + CoA + NAD+ <=> Succinyl-CoA + CO2 + NADH + H+ (R08549, EC 1.2.1.105). Catalysed by 2-oxoglutarate dehydrogenase E1 component: PSTEL_02245; dihydrolipoyl dehydrogenase: PSTEL_15555, PSTEL_18065; 2-oxoglutarate dehydrogenase E2 component (dihydrolipoamide succinyltransferase): PSTEL_02240.
* alpha-D-Glucose 6-phosphate <=> beta-D-Fructose 6-phosphate (R02740, EC 5.3.1.9). Catalysed by glucose-6-phosphate isomerase: PSTEL_07040.
* L-Serine => Ammonia + Pyruvate. L-Serine <=> Pyruvate + Ammonia (R00220, EC 4.3.1.17, 4.3.1.19). Catalysed by L-serine dehydratase: PSTEL_02505; threonine dehydratase: PSTEL_04005.
* D-Gluconic acid => 6-Phospho-D-gluconate. ATP + D-Gluconic acid <=> ADP + 6-Phospho-D-gluconate (R01737, EC 2.7.1.12). Catalysed by gluconokinase: PSTEL_25335.
* Formaldehyde => Formate. S-(Hydroxymethyl)glutathione + NAD+ <=> S-Formylglutathione + NADH + H+ (R06983, EC 1.1.1.284). Catalysed by S-(hydroxymethyl)glutathione dehydrogenase / alcohol dehydrogenase: PSTEL_02600.

This pathway is Carbon metabolism - Paenibacillus stellifer.
KEGG pathway pste01200
Class: Pathway map

Modules complete in this genome
* Serine biosynthesis, glycerate-3P => serine (M00020)
* Cysteine biosynthesis, serine => cysteine (M00021)
* Formaldehyde assimilation, ribulose monophosphate pathway (M00345)
* Citrate cycle, first carbon oxidation, oxaloacetate => 2-oxoglutarate (M00010)
* Citrate cycle, second carbon oxidation, 2-oxoglutarate => oxaloacetate (M00011)
* Glycolysis, core module involving three-carbon compounds (M00002)
* Pentose phosphate pathway (Pentose phosphate cycle) (M00004)
* PRPP biosynthesis, ribose-5P => PRPP (M00005)
* Pentose phosphate pathway, oxidative phase, glucose-6P => ribulose-5P (M00006)
* Glycolysis (Embden-Meyerhof pathway), glucose => pyruvate (M00001)
* Pentose phosphate pathway, non-oxidative phase, fructose-6P => ribose-5P (M00007)
* Citrate cycle (TCA cycle, Krebs cycle) (M00009)
* Glycine cleavage system (M00621)
* Phosphate acetyltransferase-acetate kinase pathway, acetyl-CoA => acetate (M00579)
* Pentose phosphate pathway, archaea, fructose-6P => ribose-5P (M00580)
* Pyruvate oxidation, pyruvate => acetyl-CoA (M00307)
